SRR9205580.asm1 (Gibbons-Lab/2021_microbiome_course_data): Alternate Carbon, Levulinate Metabolism
Organism: an organism or community that the file does not name
7 reactions and 1 gene.
The model file names no subsystems; reactions are grouped by the subsystem or pathway that their identifiers have in BiGG, VMH, KEGG or MetaCyc, so a group may be only a fragment of its pathway.

1. Levulinate CoA ligase (LEVUACOAL)
   4 Oxopentanoate + ATP + CoA -> 4 Oxopentanoyl CoA + AMP + Diphosphate  (cytosol)

2. 4 Oxopentanoyl CoA 4 dehydrogenase (NAD) (4OXPTCOADHx)
   4 Oxopentanoyl CoA + H+ + NADH -> 4 Hydroxypentanoyl CoA + NAD+  (cytosol)
   Genes: k141_12_208

3. 4 Hydroxypentanoyl CoA kinase (4HPTNCOAK)
   4 Hydroxypentanoyl CoA + ATP -> 4 Phosphooxypentanoyl CoA + ADP + H+  (cytosol)

4. 4 (Phosphooxy pentanoyl CoA mutase (4POPCOAM)
   4 Phosphooxypentanoyl CoA -> 3 Pentenoyl CoA + Phosphate  (cytosol)

5. 4 (Phosphooxy pentanoyl CoA mutase (4POPCOAM2)
   3 Pentenoyl CoA <-> 2 Pentenoyl CoA  (cytosol)

6. 4 (Phosphooxy pentanoyl CoA mutase (4POPCOAM3)
   2 Pentenoyl CoA + H2O -> 3-Hydroxypentoyl-CoA  (cytosol)

7. 4 Oxopentanoyl CoA 4 dehydrogenase (NADP) (4OXPTCOADHy)
   4 Oxopentanoyl CoA + H+ + NADPH -> 4 Hydroxypentanoyl CoA + NADP+  (cytosol)
   Genes: k141_12_208